tetrahydrofolate biosynthesis II in an organism or community that the file does not name
Subsystem of C_acetobutylicum (DriesClose/Validation-PaRMMoSaHN), a genome-scale metabolic model of an organism or community that the file does not name. It holds 4 reactions and 2 genes.

- ATP + L-Glutamate + 10-Formyltetrahydrofolate -> Phosphate + H+ + ADP + 10-Formyl-THF-L-glutamate in the cytosol. 10-Formyltetrahydrofolate:L-glutamate ligase (ADP-forming) (EC 6.3.2.12), encoded by BCPNCO_12275. MetaNetX MNXR107108.
- ABEE + 6-hydroxymethyl dihydropterin -> H2O + Dihydropteroate in the cytosol. 2-amino-4-hydroxy-6-hydroxymethyl-7,8-dihydropteridine:4-aminobenzoate 2-amino-4-hydroxydihydropteridine-6-methenyltransferase (EC 2.5.1.15), encoded by BCPNCO_14960. MetaNetX MNXR107926.
- ATP + L-Glutamate + Dihydropteroate -> Phosphate + H+ + ADP + Dihydrofolate in the cytosol. 7,8-dihydropteroate:L-glutamate ligase (ADP-forming) (EC 6.3.2.12), encoded by BCPNCO_12275. MetaNetX MNXR97403.
- ABEE + 2-Amino-4-hydroxy-6-hydroxymethyl-7-8-dihydropteridinediphosphate -> PPi + H+ + Dihydropteroate in the cytosol. 2-amino-4-hydroxy-6-hydroxymethyl-7,8-dihydropteridine-diphosphate:4-aminobenzoate 2-amino-4-hydroxydihydropteridine-6-methenyltransferase (EC 2.5.1.15), encoded by BCPNCO_14960. MetaNetX MNXR97439.